Glyoxylate and dicarboxylate metabolism in an organism or community that the file does not name
Subsystem of P3_A8 (Mvgnu/glyclact), a genome-scale metabolic model of an organism or community that the file does not name. It holds 4 reactions and 6 genes.
The model file names no subsystems; reactions are grouped by the subsystem or pathway that their identifiers have in BiGG, VMH, KEGG or MetaCyc, so a group may be only a fragment of its pathway.

1. 2-dehydro-3-deoxy-phosphogluconate aldolase, EC 4.1.3.16, 4.1.3.42
   4 Hydroxy 2 oxoglutarate <=> Glyoxylate + Pyruvate  (cytosol)
   Genes: LAMEPOGC_05321 or LAMEPOGC_05706

2. Glyoxylate oxidase
   Glyoxylate + H2O + NAD+ => 2 H+ + NADH + Oxalate  (cytosol)
   Genes: LAMEPOGC_03402

3. Glyoxylate dehydrogenase, EC 1.2.3.5
   Glyoxylate + H2O + O2 => Hydrogen peroxide + H+ + Oxalate  (cytosol)
   Genes: LAMEPOGC_03754

4. Glycine oxidase, EC 1.4.3.19, 1.4.3.3
   Glycine + H2O + O2 => Glyoxylate + Hydrogen peroxide + Ammonium  (cytosol)
   Genes: LAMEPOGC_01023 or LAMEPOGC_01884